Butanoate metabolism in Arabidopsis thaliana
Subsystem of Model Exported from COBRA Toolbox (emilpaulitz/PCM), a genome-scale metabolic model of Arabidopsis thaliana. It holds 4 reactions and 12 genes.

- Quinone + Succinate → 2 H+, proton + Fumarate + Hydroquinone in the chloroplast. succinate:quinone oxidoreductase (EC 1.3.5.1), no gene assigned. Imported from aragem model, gpr from Uniprot
- alpha-Ketoglutarate, 2-Oxoglutarate + H+, proton + 4-Aminobutanoate ⇌ Glutamate + Succinate semialdehyde in the chloroplast. 4-aminobutanoate:2-oxoglutarate aminotransferase (EC 2.6.1.19), encoded by Potri.016G018500 or Potri.006G020900. Evidence and GPR from Uniprot or BRENDA
- Glutamate + H+, proton → CO2, carbon dioxide + 4-Aminobutanoate in the chloroplast. L-glutamate 1-carboxy-lyase (4-aminobutanoate-forming) (EC 4.1.1.15), encoded by Potri.T059300 or Potri.010G100500 or Potri.T059200 or Potri.008G141100 or Potri.004G075300 or Potri.004G075200 or Potri.012G039000. Evidence and GPR from Uniprot or BRENDA
- H2O, water + NAD+ + Succinate semialdehyde → NADH + H+, proton + Succinate in the chloroplast. succinate-semialdehyde:NAD+ oxidoreductase (EC 1.2.1.16, 1.2.1.24), encoded by Potri.016G102000 or Potri.010G174000 or Potri.008G081900. Evidence and GPR from Uniprot or BRENDA